One subsystem of lane122s000528_shovill (franciscozorrilla/soil_auxo), a genome-scale metabolic model of an organism or community that the file does not name: 3 reactions and 3 genes.
The model file names no subsystems; reactions are grouped by the subsystem or pathway that their identifiers have in BiGG, VMH, KEGG or MetaCyc, so a group may be only a fragment of its pathway.

1. Maltose 6  phosphate glucosidase, EC 3.2.1.122
   H2O + Maltose 6'-phosphate <=> D-Glucose 6-phosphate + D-Glucose  (cytosol)
   Genes: contig00006_232

2. Alpha glucosidase, EC 3.2.1.20
   H2O + Maltose => 2 D-Glucose  (cytosol)
   Genes: contig00003_305

3. Maltose phosphorylase, EC 2.4.1.8
   Maltose + Phosphate => Beta D Glucose 1 phosphate + D-Glucose  (cytosol)
   Genes: contig00003_304

Subsystem: Starch and sucrose metabolism